Tryptophan metabolism - Helicobacter pylori Sat464
KEGG pathway hpt00380
Organism: Helicobacter pylori Sat464 (Prokaryotes > Bacteria > Campylobacterota > Helicobacter)
Genes are placed on KEGG's reference pathway by orthology. The organism may not use every step.
Class: Metabolism > Amino acid metabolism

## Reactions
- 3-Hydroxyanthranilate => Cinnavalininate. 2 3-Hydroxyanthranilate + 4 Oxygen <=> Cinnavalininate + 2 Superoxide + 2 Hydrogen peroxide + 2 H+ (R02670, EC 1.11.1.6). Catalysed by catalase: HPSAT_02320, HPSAT_02355.
- (Indol-3-yl)acetamide => Indole-3-acetate. (Indol-3-yl)acetamide + H2O <=> Indole-3-acetate + Ammonia (R03096, EC 3.5.1.4). Catalysed by amidase: amiE (HPSAT_01470).
- Acetoacetyl-CoA => Acetyl-CoA. 2 Acetyl-CoA <=> CoA + Acetoacetyl-CoA (R00238, EC 2.3.1.9). Catalysed by acetyl-CoA C-acetyltransferase: HPSAT_03355.
